One subsystem of Path2Models BMID000000140337, a genome-scale metabolic model of Paracoccus denitrificans (strain Pd 1222): 4 reactions and 8 genes.
The model assigns no subsystems; reactions are grouped by the KEGG pathway of their KEGG reaction, so a group may be only a fragment of its pathway. Arrows are two-way because the pipeline did not curate directions.

- H(+) + dTDP-4-dehydro-6-deoxy-L-mannose(2-) + NADPH <-> NADP(+) + dTDP-6-deoxy-beta-L-mannose in the intracellular. dTDP-6-deoxy-L-talose:NADP+ 4-oxidoreductase (EC 1.1.1.133, 1.1.1.134), encoded by Pden_2120 or MetaCyc_GCVQ_2160_MONOMER.
- dTDP-4-dehydro-6-deoxy-L-mannose(2-) <-> dTDP-4-dehydro-6-deoxy-alpha-D-glucose in the intracellular. dTDP-4-dehydro-6-deoxy-D-glucose 3,5-epimerase (EC 5.1.3.13), encoded by Pden_2122 or MetaCyc_GCVQ_2162_MONOMER.
- H2O + dTDP-4-dehydro-6-deoxy-alpha-D-glucose <-> dTDP-alpha-D-glucose in the intracellular. dTDPglucose 4,6-hydro-lyase (EC 4.2.1.46), encoded by Pden_2121 or MetaCyc_GCVQ_2161_MONOMER.
- H(+) + diphosphate(3-) + dTDP-alpha-D-glucose <-> H(+) + dTTP(3-) + alpha-D-glucose 1-phosphate(2-) in the intracellular. dTTP:alpha-D-glucose-1-phosphate thymidylyltransferase (EC 2.7.7.24, 2.7.7.33), encoded by Pden_2119 or MetaCyc_GCVQ_2159_MONOMER.

Genes: Pden_2120, MetaCyc_GCVQ_2160_MONOMER, Pden_2122, MetaCyc_GCVQ_2162_MONOMER, Pden_2121, MetaCyc_GCVQ_2161_MONOMER, Pden_2119, MetaCyc_GCVQ_2159_MONOMER

Subsystem: Polyketide sugar unit biosynthesis